Lactobacillus kunkeei strain LAan (Tjmoutinho/Lactobacillus): Reactions with no subsystem (part 2 of 2)
Organism: Apilactobacillus kunkeei
248 reactions and 168 genes.

reaction | equation | compartment | EC | gene rule | PMID
4-methyl-trans-hex-2-enoyl-ACP:NAD+ oxidoreductase (A-specific) | NADH + H+ + 4-methyl-trans-hex-2-enoyl-ACP -> NAD + 4-methyl-hexanoyl-ACP | cytosol | 1.3.1.0 | 148814_._10_._peg_._1177 | -
4-methyl-hexanoyl-ACP:malonyl-[acyl-carrier-protein] C-acyltransferase (decarboxylating) | Malonyl-acyl-carrierprotein- + 4-methyl-hexanoyl-ACP -> CO2 + ACP + 6-methyl-3-oxo-octanoyl-ACP | cytosol | 2.3.1.0 | 148814_._10_._peg_._1174 and 148814_._10_._peg_._1186 | -
6-methyl-3-oxo-octanoyl-ACP:NADP+ oxidoreductase | NADPH + H+ + 6-methyl-3-oxo-octanoyl-ACP -> NADP + 6-methyl-3-hydroxy-octanoyl-ACP | cytosol | 1.1.1.0 | - | -
6-methyl-3-hydroxy-octanoyl-ACP hydro-lyase | 6-methyl-3-hydroxy-octanoyl-ACP -> H2O + 6-methyl-trans-oct-2-enoyl-ACP | cytosol | 4.2.1.0 | - | -
6-methyl-trans-oct-2-enoyl-ACP:NAD+ oxidoreductase (A-specific) | NADH + H+ + 6-methyl-trans-oct-2-enoyl-ACP -> NAD + 6-methyl-octanoyl-ACP | cytosol | 1.3.1.0 | 148814_._10_._peg_._1177 | -
6-methyl-octanoyl-ACP:malonyl-[acyl-carrier-protein] C-acyltransferase (decarboxylating) | Malonyl-acyl-carrierprotein- + 6-methyl-octanoyl-ACP -> CO2 + ACP + 8-methyl-3-oxo-decanoyl-ACP | cytosol | 2.3.1.0 | 148814_._10_._peg_._1174 and 148814_._10_._peg_._1186 | -
8-methyl-3-oxo-decanoyl-ACP:NADP+ oxidoreductase | NADPH + H+ + 8-methyl-3-oxo-decanoyl-ACP -> NADP + 8-methyl-3-hydroxy-decanoyl-ACP | cytosol | 1.1.1.0 | - | -
8-methyl-3-hydroxy-decanoyl-ACP hydro-lyase | 8-methyl-3-hydroxy-decanoyl-ACP -> H2O + 8-methyl-trans-dec-2-enoyl-ACP | cytosol | 4.2.1.0 | - | -
8-methyl-trans-dec-2-enoyl-ACP:NAD+ oxidoreductase (A-specific) | NADH + H+ + 8-methyl-trans-dec-2-enoyl-ACP -> NAD + 8-methyl-decanoyl-ACP | cytosol | 1.3.1.0 | 148814_._10_._peg_._1177 | -
8-methyl-decanoyl-ACP:malonyl-[acyl-carrier-protein] C-acyltransferase (decarboxylating) | Malonyl-acyl-carrierprotein- + 8-methyl-decanoyl-ACP -> CO2 + ACP + 10-methyl-3-oxo-dodecanoyl-ACP | cytosol | 2.3.1.0 | 148814_._10_._peg_._1174 and 148814_._10_._peg_._1186 | -
10-methyl-3-oxo-dodecanoyl-ACP:NADP+ oxidoreductase | NADPH + H+ + 10-methyl-3-oxo-dodecanoyl-ACP -> NADP + 10-methyl-3-hydroxy-dodecanoyl-ACP | cytosol | 1.1.1.0 | - | -
10-methyl-3-hydroxy-dodecanoyl-ACP hydro-lyase | 10-methyl-3-hydroxy-dodecanoyl-ACP -> H2O + 10-methyl-trans-dodec-2-enoyl-ACP | cytosol | 4.2.1.0 | - | -
10-methyl-trans-dodec-2-enoyl-ACP:NAD+ oxidoreductase (A-specific) | NADH + H+ + 10-methyl-trans-dodec-2-enoyl-ACP -> NAD + 10-methyl-dodecanoyl-ACP | cytosol | 1.3.1.0 | 148814_._10_._peg_._1177 | -
10-methyl-dodecanoyl-ACP:malonyl-[acyl-carrier-protein] C-acyltransferase (decarboxylating) | Malonyl-acyl-carrierprotein- + 10-methyl-dodecanoyl-ACP -> CO2 + ACP + 12-methyl-3-oxo-tetra-decanoyl-ACP | cytosol | 2.3.1.0 | 148814_._10_._peg_._1174 and 148814_._10_._peg_._1186 | -
12-methyl-3-oxo-tetra-decanoyl-ACP:NADP+ oxidoreductase | NADPH + H+ + 12-methyl-3-oxo-tetra-decanoyl-ACP -> NADP + 12-methyl-3-hydroxy-tetra-decanoyl-ACP | cytosol | 1.1.1.0 | - | -
12-methyl-3-hydroxy-tetra-decanoyl-ACP hydro-lyase | 12-methyl-3-hydroxy-tetra-decanoyl-ACP -> H2O + 12-methyl-trans-tetra-dec-2-enoyl-ACP | cytosol | 4.2.1.0 | - | -
12-methyl-trans-tetra-dec-2-enoyl-ACP:NAD+ oxidoreductase (A-specific) | NADH + H+ + 12-methyl-trans-tetra-dec-2-enoyl-ACP -> NAD + 12-methyl-tetra-decanoyl-ACP | cytosol | 1.3.1.0 | 148814_._10_._peg_._1177 | -
12-methyl-tetra-decanoyl-ACP:malonyl-[acyl-carrier-protein] C-acyltransferase (decarboxylating) | Malonyl-acyl-carrierprotein- + 12-methyl-tetra-decanoyl-ACP -> CO2 + ACP + 14-methyl-3-oxo-hexa-decanoyl-ACP | cytosol | 2.3.1.0 | 148814_._10_._peg_._1174 and 148814_._10_._peg_._1186 | -
14-methyl-3-oxo-hexa-decanoyl-ACP:NADP+ oxidoreductase | NADPH + H+ + 14-methyl-3-oxo-hexa-decanoyl-ACP -> NADP + 14-methyl-3-hydroxy-hexa-decanoyl-ACP | cytosol | 1.1.1.0 | - | -
14-methyl-3-hydroxy-hexa-decanoyl-ACP hydro-lyase | 14-methyl-3-hydroxy-hexa-decanoyl-ACP -> H2O + 14-methyl-trans-hexa-dec-2-enoyl-ACP | cytosol | 4.2.1.0 | - | -
14-methyl-trans-hexa-dec-2-enoyl-ACP:NAD+ oxidoreductase (A-specific) | NADH + H+ + 14-methyl-trans-hexa-dec-2-enoyl-ACP -> NAD + 14-methyl-hexa-decanoyl-ACP | cytosol | 1.3.1.0 | 148814_._10_._peg_._1177 | -
DNA replication | -> DNA replication | cytosol | - | 148814_._10_._peg_._17 and 148814_._10_._peg_._18 and 148814_._10_._peg_._22 and 148814_._10_._peg_._23 and 148814_._10_._peg_._27 and 148814_._10_._peg_._382 and 148814_._10_._peg_._388 and 148814_._10_._peg_._639 and 148814_._10_._peg_._657 and 148814_._10_._peg_._658 and 148814_._10_._peg_._716 and 148814_._10_._peg_._731 and 148814_._10_._peg_._772 and 148814_._10_._peg_._785 and 148814_._10_._peg_._794 and 148814_._10_._peg_._795 and 148814_._10_._peg_._800 and 148814_._10_._peg_._884 and 148814_._10_._peg_._998 | -
ATP:guanidinoethyyl-methyl-phosphate phosphotransferase | ATP + Guanidinoethyl methyl phosphate <-> ADP + H+ + N'-Phosphoguanidinoethyl methyl phosphate | cytosol | 2.7.3.7 | 148814_._10_._peg_._301 | -
ATP:D-ribose-5-phosphate 1-phosphotransferase | ATP + H+ + ribose-5-phosphate <-> ADP + Ribose 1,5-bisphosphate | cytosol | 2.7.1.18 | 148814_._10_._peg_._504 | -
isohexadecanoyl-phosphatidate cytidylyltransferase | CTP + 1,2-diisohexadecanoyl-sn-glycerol 3-phosphate <-> PPi + H+ + CDP-1,2-diisohexadecanoylglycerol | cytosol | 2.7.7.41 | 148814_._10_._peg_._851 | -
rxn03463 | CMP-N-acetylneuraminate + GT1a <-> CMP + H+ + GQ1 | cytosol | 2.4.99.8 | 148814_._10_._peg_._737 | -
ATP:nucleoside-phosphate phosphotransferase | ATP + Nucleoside phosphate <-> ADP + NDP | cytosol | 2.7.4.4 | 148814_._10_._peg_._734 | -
CDP-diacylglycerol synthetase (n-C14:1) | CTP + 1,2-ditetradec-7-enoyl-sn-glycerol 3-phosphate <-> PPi + H+ + CDP-1,2-ditetradec-7-enoylglycerol | cytosol | 2.7.7.41 | 148814_._10_._peg_._851 | -
rxn03185 | CMP-N-acetylneuraminate + GD1a <-> CMP + H+ + GT1b | cytosol | 2.4.99.8 | 148814_._10_._peg_._737 | -
rxn02687 | NAD + (R)-Mandelate <-> NADH + H+ + Benzoylformate | cytosol | 1.1.1.379, 1.2.1.- | 148814_._10_._peg_._1121 | -
ATP:sedoheptulose 1-phosphotransferase | ATP + Volemulose <-> ADP + Sedoheptulose 1-phosphate | cytosol | 2.7.1.3 | 148814_._10_._peg_._1071 | -
reduced-riboflavin:NAD+ oxidoreductase | NADH + 2 H+ + Riboflavin <-> NAD + Reduced riboflavin | cytosol | 1.5.1.30, 1.5.1.41 | 148814_._10_._peg_._740 | -
2-Acetolactate carboxy-lyase | H+ + ALCTT -> CO2 + ACTN | cytosol | 4.1.1.5 | 148814_._10_._peg_._1265 or 148814_._10_._peg_._46 | -
NAD kinase (dTTP) | NAD + TTP <-> NADP + H+ + dTDP | cytosol | 2.7.1.23 | 148814_._10_._peg_._935 | -
methionyl aminopeptidase | H2O + gly-pro-L -> Glycine + L-Proline | cytosol | - | 148814_._10_._peg_._1150 | -
isotetradecanoyl-phosphatidate cytidylyltransferase | CTP + 1,2-diisotetradecanoyl-sn-glycerol 3-phosphate <-> PPi + H+ + CDP-1,2-diisotetradecanoylglycerol | cytosol | 2.7.7.41 | 148814_._10_._peg_._851 | -
lactate oxidation | L-Lactate + Ubiquinone-8 -> Pyruvate + Ubiquinol-8 | cytosol | 1.1.2.3 | 148814_._10_._peg_._333 or 148814_._10_._peg_._616 | -
2-Acetolactate pyruvate-lyase (carboxylating) | TPP + ALCTT <-> Pyruvate + 2-Hydroxyethyl-ThPP | cytosol | 2.2.1.6 | 148814_._10_._peg_._1279 | -
Biuret amidohydrolase | H2O + H+ + Biuret <-> CO2 + NH3 + Urea | cytosol | 3.5.1.84 | 148814_._10_._peg_._897 | -
14-methyl-trans-pentadec-2-enoyl-ACP:NAD+ oxidoreductase (A-specific) | NADH + H+ + 14-methyl-trans-pentadec-2-enoyl-ACP -> NAD + 14-methyl-pentadecanoyl-ACP | cytosol | 1.3.1.0 | 148814_._10_._peg_._1177 | -
Undecaprenyl-diphospho-N-acetylmuramoyl-(N-acetylglucosamine)- | ATP + NH3 + Undecaprenyl-diphospho-N-acetylmuramoyl-(N-acetylglucosamine)-L-alanyl-D-glutamyl-L-lysyl-D-alanyl-D-alanine -> ADP + Phosphate + H+ + Undecaprenyl-diphospho-N-acetylmuramoyl-(N-acetylglucosamine)-L-alanyl-D-glutaminyl-L-lysyl-D-alanyl-D-alanine | cytosol | 6.3.1.2 | 148814_._10_._peg_._748 | -
10-methyl-trans-undec-2-enoyl-ACP:NAD+ oxidoreductase (A-specific) | NADH + H+ + 10-methyl-trans-undec-2-enoyl-ACP -> NAD + 10-methyl-undecanoyl-ACP | cytosol | 1.3.1.0 | 148814_._10_._peg_._1177 | -
10-methyl-undecanoyl-ACP:malonyl-[acyl-carrier-protein] C-acyltransferase (decarboxylating) | Malonyl-acyl-carrierprotein- + 10-methyl-undecanoyl-ACP -> CO2 + ACP + 12-methyl-3-oxo-tridecanoyl-ACP | cytosol | 2.3.1.0 | 148814_._10_._peg_._1174 and 148814_._10_._peg_._1186 | -
6-methyl-trans-hept-2-enoyl-ACP:NAD+ oxidoreductase (A-specific) | NADH + H+ + 6-methyl-trans-hept-2-enoyl-ACP -> NAD + 6-methyl-heptanoyl-ACP | cytosol | 1.3.1.0 | 148814_._10_._peg_._1177 | -
6-methyl-heptanoyl-ACP:malonyl-[acyl-carrier-protein] C-acyltransferase (decarboxylating) | Malonyl-acyl-carrierprotein- + 6-methyl-heptanoyl-ACP -> CO2 + ACP + 8-methyl-3-oxo-nonanoyl-ACP | cytosol | 2.3.1.0 | 148814_._10_._peg_._1174 and 148814_._10_._peg_._1186 | -
guanylate kinase (GMP:dATP) | H+ + dATP + GMP <-> GDP + dADP | cytosol | - | 148814_._10_._peg_._734 | -
rxn03282 | NAD + 5beta-Cholestane-3alpha,7alpha,26-triol <-> NADH + H+ + 3alpha,7alpha-Dihydroxy-5beta-cholestan-26-al | cytosol | 1.1.1.1 | 148814_._10_._peg_._1066 or 148814_._10_._peg_._1356 or 148814_._10_._peg_._164 | -
RNA transcription | -> RNA transcription | cytosol | - | 148814_._10_._peg_._1010 and 148814_._10_._peg_._1042 and 148814_._10_._peg_._1043 and 148814_._10_._peg_._1425 and 148814_._10_._peg_._56 and 148814_._10_._peg_._57 and 148814_._10_._peg_._717 and 148814_._10_._peg_._806 and 148814_._10_._peg_._846 | -
N-Methylhexanamide amidohydrolase | H2O + N-Methylhexanamide <-> Methanamine + Hexanoate | cytosol | 3.5.1.39 | 148814_._10_._peg_._556 | -
CDP-diacylglycerol synthetase (n-C12:0) | CTP + 1,2-didodecanoyl-sn-glycerol 3-phosphate <-> PPi + H+ + CDP-1,2-didodecanoylglycerol | cytosol | 2.7.7.41 | 148814_._10_._peg_._851 | -
alpha-D-Hexose 1-phosphate 1,6-phosphomutase | alpha-D-Hexose 1-phosphate <-> alpha-D-Hexose 6-phosphate | cytosol | 5.4.2.2 | 148814_._10_._peg_._76 | -
Acetyl-CoA:maltose O-acetyltransferase | Acetyl-CoA + Maltose -> CoA + Acetyl-maltose | cytosol | 2.3.1.79 | 148814_._10_._peg_._1153 | -
aminopeptidase | H2O + Ala-Leu -> L-Alanine + L-Leucine | cytosol | 3.4.13.18 | 148814_._10_._peg_._1150 | -
isotetradecanoyl-lipoteichoic acid synthesis (n=24), linked, unsubstituted | 24 CDPglycerol + Diglucosyl-1,2 diisotetradecanoylglycerol <-> 24 CMP + 24 H+ + Isotetradecanoyllipoteichoic acid (n=24), linked, unsubstituted | cytosol | 2.7.8.12 | 148814_._10_._peg_._819 | -
isotetradecanoyl-lipoteichoic acid synthesis (n=24), linked, glucose substituted | 24 UDP-glucose + Isotetradecanoyllipoteichoic acid (n=24), linked, unsubstituted <-> 24 UDP + Isotetradecanoyllipoteichoic acid (n=24), linked, glucose substituted | cytosol | 2.4.1.52 | 148814_._10_._peg_._1227 or 148814_._10_._peg_._252 or 148814_._10_._peg_._253 | -
Secondary_alcohol:NAD+ oxidoreductase | NAD + Secondary alcohol <-> NADH + H+ + Ketone | cytosol | 1.1.1.1 | 148814_._10_._peg_._1066 or 148814_._10_._peg_._1356 or 148814_._10_._peg_._164 | -
Protein biosynthesis | -> Protein biosynthesis | cytosol | - | 148814_._10_._peg_._1003 and 148814_._10_._peg_._1004 and 148814_._10_._peg_._1009 and 148814_._10_._peg_._1011 and 148814_._10_._peg_._1012 and 148814_._10_._peg_._1013 and 148814_._10_._peg_._1017 and 148814_._10_._peg_._1018 and 148814_._10_._peg_._1019 and 148814_._10_._peg_._1020 and 148814_._10_._peg_._1021 and 148814_._10_._peg_._1022 and 148814_._10_._peg_._1023 and 148814_._10_._peg_._1024 and 148814_._10_._peg_._1025 and 148814_._10_._peg_._1026 and 148814_._10_._peg_._1027 and 148814_._10_._peg_._1028 and 148814_._10_._peg_._1029 and 148814_._10_._peg_._1030 and 148814_._10_._peg_._1031 and 148814_._10_._peg_._1032 and 148814_._10_._peg_._1033 and 148814_._10_._peg_._1034 and 148814_._10_._peg_._1035 and 148814_._10_._peg_._1036 and 148814_._10_._peg_._1037 and 148814_._10_._peg_._1039 and 148814_._10_._peg_._1040 and 148814_._10_._peg_._1046 and 148814_._10_._peg_._1426 and 148814_._10_._peg_._26 and 148814_._10_._peg_._28 and 148814_._10_._peg_._299 and 148814_._10_._peg_._30 and 148814_._10_._peg_._303 and 148814_._10_._peg_._309 and 148814_._10_._peg_._325 and 148814_._10_._peg_._340 and 148814_._10_._peg_._345 and 148814_._10_._peg_._364 and 148814_._10_._peg_._365 and 148814_._10_._peg_._373 and 148814_._10_._peg_._374 and 148814_._10_._peg_._453 and 148814_._10_._peg_._536 and 148814_._10_._peg_._542 and 148814_._10_._peg_._567 and 148814_._10_._peg_._601 and 148814_._10_._peg_._618 and 148814_._10_._peg_._640 and 148814_._10_._peg_._642 and 148814_._10_._peg_._643 and 148814_._10_._peg_._653 and 148814_._10_._peg_._705 and 148814_._10_._peg_._709 and 148814_._10_._peg_._723 and 148814_._10_._peg_._730 and 148814_._10_._peg_._744 and 148814_._10_._peg_._746 and 148814_._10_._peg_._757 and 148814_._10_._peg_._763 and 148814_._10_._peg_._764 and 148814_._10_._peg_._808 and 148814_._10_._peg_._809 and 148814_._10_._peg_._816 and 148814_._10_._peg_._823 and 148814_._10_._peg_._824 and 148814_._10_._peg_._857 and 148814_._10_._peg_._882 and 148814_._10_._peg_._883 and 148814_._10_._peg_._915 and 148814_._10_._peg_._993 and 148814_._10_._peg_._994 and 148814_._10_._peg_._995 | -
CDP-diacylglycerol synthetase (n-C16:1) | CTP + 1,2-dihexadec-9-enoyl-sn-glycerol 3-phosphate <-> PPi + H+ + CDP-1,2-dihexadec-9-enoylglycerol | cytosol | 2.7.7.41 | 148814_._10_._peg_._851 | -
anteisopentadecanoyl-phosphatidate cytidylyltransferase | CTP + 1,2-dianteisopentadecanoyl-sn-glycerol 3-phosphate <-> PPi + H+ + CDP-1,2-dianteisopentadecanoylglycerol | cytosol | 2.7.7.41 | 148814_._10_._peg_._851 | -
UDPglucosamine 4-epimerase | UDP-glucosamine <-> UDP-galactosamine | cytosol | 5.1.3.16 | 148814_._10_._peg_._1173 | -
ATP:erythritol 4-phosphotransferase | ATP + Phycite <-> ADP + D-Erythritol 4-phosphate | cytosol | 2.7.1.27 | 148814_._10_._peg_._702 | -
3-Oxooctodecanoyl-ACP:malonyl-[acyl-carrier-protein] C-acyltransferase (decarboxylating) | hexadecanoyl-acp + Malonyl-acyl-carrierprotein- -> CO2 + ACP + 3-Oxooctodecanoyl-ACP | cytosol | 2.3.1.0 | 148814_._10_._peg_._1174 and 148814_._10_._peg_._1186 | -
rxn04132 | H2O + 5-Hydroxyisourate -> CO2 + H+ + (R)-Allantoin | cytosol | - | - | -
anteisopentadecanoyl-lipoteichoic acid synthesis (n=24), linked, unsubstituted | 24 CDPglycerol + Diglucosyl-1,2 dianteisopentadecanoylglycerol <-> 24 CMP + 24 H+ + Anteisopentadecanoyllipoteichoic acid (n=24), linked, unsubstituted | cytosol | 2.7.8.12 | 148814_._10_._peg_._819 | -
anteisopentadecanoyl-lipoteichoic acid synthesis (n=24), linked, glucose substituted | 24 UDP-glucose + Anteisopentadecanoyllipoteichoic acid (n=24), linked, unsubstituted <-> 24 UDP + Anteisopentadecanoyllipoteichoic acid (n=24), linked, glucose substituted | cytosol | 2.4.1.52 | 148814_._10_._peg_._1227 or 148814_._10_._peg_._252 or 148814_._10_._peg_._253 | -
ATP:protein-L-histidine N(pi)-phosphotransferase | ATP + Protein histidine <-> ADP + H+ + Protein N-pros-phosphohistidine | cytosol | 2.7.13.1 | 148814_._10_._peg_._588 | -
CDP-diacylglycerol synthetase (n-C18:1) | CTP + 1,2-dioctadec-11-enoyl-sn-glycerol 3-phosphate <-> PPi + H+ + CDP-1,2-dioctadec-11-enoylglycerol | cytosol | 2.7.7.41 | 148814_._10_._peg_._851 | -
rxn06750 | CMP-N-acetylneuraminate + GM2 <-> CMP + H+ + GD2 | cytosol | 2.4.99.8 | 148814_._10_._peg_._737 | -
CDP-diacylglycerol synthetase (n-C16:0) | CTP + 1,2-dihexadecanoyl-sn-glycerol 3-phosphate <-> PPi + H+ + CDP-1,2-dihexadecanoylglycerol | cytosol | 2.7.7.41 | 148814_._10_._peg_._851 | -
4-methyl-trans-pent-2-enoyl-ACP:NAD+ oxidoreductase (A-specific) | NADH + H+ + 4-methyl-trans-pent-2-enoyl-ACP -> NAD + 4-methyl-pentanoyl-ACP | cytosol | 1.3.1.0 | 148814_._10_._peg_._1177 | -
4-methyl-pentanoyl-ACP:malonyl-[acyl-carrier-protein] C-acyltransferase (decarboxylating) | Malonyl-acyl-carrierprotein- + 4-methyl-pentanoyl-ACP -> CO2 + ACP + 6-methyl-3-oxo-heptanoyl-ACP | cytosol | 2.3.1.0 | 148814_._10_._peg_._1174 and 148814_._10_._peg_._1186 | -
2-oxo-acid carboxy-lyase (aldehyde-forming) | H+ + 2-Oxo acid <-> CO2 + RCHO | cytosol | 4.1.1.1 | 148814_._10_._peg_._203 | -
12-methyl-trans-tridec-2-enoyl-ACP:NAD+ oxidoreductase (A-specific) | NADH + H+ + 12-methyl-trans-tridec-2-enoyl-ACP -> NAD + 12-methyl-tridecanoyl-ACP | cytosol | 1.3.1.0 | 148814_._10_._peg_._1177 | -
12-methyl-tridecanoyl-ACP:malonyl-[acyl-carrier-protein] C-acyltransferase (decarboxylating) | Malonyl-acyl-carrierprotein- + 12-methyl-tridecanoyl-ACP -> CO2 + ACP + 14-methyl-3-oxo-pentadecanoyl-ACP | cytosol | 2.3.1.0 | 148814_._10_._peg_._1174 and 148814_._10_._peg_._1186 | -
[Protein]-L-serine epimerase | Protein serine <-> [Protein]-D-serine | cytosol | 5.1.1.16 | 148814_._10_._peg_._576 | -
ADP:D-ribose-5-phosphate adenylyltransferase | ADP + ribose-5-phosphate <-> Phosphate + ADPribose | cytosol | 2.7.7.35 | 148814_._10_._peg_._967 | -
isopentadecanoyl-lipoteichoic acid synthesis (n=24), linked, unsubstituted | 24 CDPglycerol + Diglucosyl-1,2 diisopentadecanoylglycerol <-> 24 CMP + 24 H+ + Isopentadecanoyllipoteichoic acid (n=24), linked, unsubstituted | cytosol | 2.7.8.12 | 148814_._10_._peg_._819 | -
isopentadecanoyl-lipoteichoic acid synthesis (n=24), linked, glucose substituted | 24 UDP-glucose + Isopentadecanoyllipoteichoic acid (n=24), linked, unsubstituted <-> 24 UDP + Isopentadecanoyllipoteichoic acid (n=24), linked, glucose substituted | cytosol | 2.4.1.52 | 148814_._10_._peg_._1227 or 148814_._10_._peg_._252 or 148814_._10_._peg_._253 | -
CMP-N-acetylneuraminate:alpha-N-acetylneuraminyl-2,3-beta-D-galactoside alpha-2,8-N-acetylneuraminyltransferase | CMP-N-acetylneuraminate + alpha-N-Acetylneuraminyl-2,3-beta-D-galactosyl-R <-> CMP + H+ + alpha-N-Acetylneuraminyl-2,8-alpha-N-acetylneuraminyl-2,3-beta-D- galactosyl-R | cytosol | 2.4.99.8 | 148814_._10_._peg_._737 | -
D-glucose-6-phosphate aldose-ketose-isomerase | D-glucose-6-phosphate <-> D-fructose-6-phosphate | cytosol | 5.3.1.9 | 148814_._10_._peg_._151 | -
ITP:D-fructose-6-phosphate 1-phosphotransferase | ITP + D-fructose-6-phosphate <-> H+ + IDP + D-fructose-1,6-bisphosphate | cytosol | 2.7.1.11 | 148814_._10_._peg_._1047 or 148814_._10_._peg_._606 | -
UTP:D-fructose-6-phosphate 1-phosphotransferase | UTP + D-fructose-6-phosphate <-> UDP + H+ + D-fructose-1,6-bisphosphate | cytosol | 2.7.1.11 | 148814_._10_._peg_._1047 or 148814_._10_._peg_._606 | -
CTP:D-fructose-6-phosphate 1-phosphotransferase | CTP + D-fructose-6-phosphate <-> H+ + CDP + D-fructose-1,6-bisphosphate | cytosol | 2.7.1.11 | 148814_._10_._peg_._1047 or 148814_._10_._peg_._606 | -
ATP:D-fructose 6-phosphotransferase | ATP + D-Fructose <-> ADP + H+ + D-fructose-6-phosphate | cytosol | 2.7.1.1, 2.7.1.4 | 148814_._10_._peg_._1376 or 148814_._10_._peg_._152 | -
Lysolecithin 2,3-acylmutase | 3-Lysolecithin <-> 2-Lysolecithin | cytosol | 5.4.1.1 | 148814_._10_._peg_._436 | -
isopentadecanoyl-phosphatidate cytidylyltransferase | CTP + 1,2-diisopentadecanoyl-sn-glycerol 3-phosphate <-> PPi + H+ + CDP-1,2-diisopentadecanoylglycerol | cytosol | 2.7.7.41 | 148814_._10_._peg_._851 | -
8-methyl-trans-non-2-enoyl-ACP:NAD+ oxidoreductase (A-specific) | NADH + H+ + 8-methyl-trans-non-2-enoyl-ACP -> NAD + 8-methyl-nonanoyl-ACP | cytosol | 1.3.1.0 | 148814_._10_._peg_._1177 | -
8-methyl-nonanoyl-ACP:malonyl-[acyl-carrier-protein] C-acyltransferase (decarboxylating) | Malonyl-acyl-carrierprotein- + 8-methyl-nonanoyl-ACP -> CO2 + ACP + 10-methyl-3-oxo-undecanoyl-ACP | cytosol | 2.3.1.0 | 148814_._10_._peg_._1174 and 148814_._10_._peg_._1186 | -
myristoyl-lipoteichoic acid synthesis (n=24), linked, unsubstituted | 24 CDPglycerol + Diglucosyl-1,2 dimyristoylglycerol <-> 24 CMP + 24 H+ + Myristoyllipoteichoic acid (n=24), linked, unsubstituted | cytosol | 2.7.8.12 | 148814_._10_._peg_._819 | -
myristoyl-lipoteichoic acid synthesis (n=24), linked, glucose substituted | 24 UDP-glucose + Myristoyllipoteichoic acid (n=24), linked, unsubstituted <-> 24 UDP + Myristoyllipoteichoic acid (n=24), linked, glucose substituted | cytosol | 2.4.1.52 | 148814_._10_._peg_._1227 or 148814_._10_._peg_._252 or 148814_._10_._peg_._253 | -
Undecaprenyl-diphospho-N-acetylmuramoyl-(N-acetylglucosamine)- | ATP + NH3 + Undecaprenyl-diphospho-N-acetylmuramoyl--N-acetylglucosamine-L-ala-D-glu-meso-2-6-diaminopimeloyl-D-ala-D-ala -> ADP + Phosphate + H+ + Undecaprenyl-diphospho-N-acetylmuramoyl-(N-acetylglucosamine)-L-alanyl-D-glutaminyl-meso-2,6-diaminopimeloyl-D-alanyl-D-alanine | cytosol | 6.3.1.2 | 148814_._10_._peg_._748 | -
CDP-glycerol:poly(glycerophosphate) glycerophosphotransferase | 45 CDPglycerol + N-Acetyl-beta-D-mannosaminyl-1,4-N-acetyl-D- glucosaminyldiphosphoundecaprenol <-> 45 CMP + 45 H+ + Prenol-45n teichoic acid | cytosol | 2.7.8.12 | 148814_._10_._peg_._819 | -
Poly(glycerol-phosphate) alpha-glucosyltransferase | 45 UDP-glucose + Prenol-45n teichoic acid <-> 45 UDP + Prenol-45n teichoic acid-glucose substituted | cytosol | 2.4.1.52 | 148814_._10_._peg_._1227 or 148814_._10_._peg_._252 or 148814_._10_._peg_._253 | -
D-alanine-poly(phosphoribitol) ligase | 45 ATP + 45 D-Alanine + Prenol-45n teichoic acid -> 45 PPi + 45 AMP + 90 H+ + Prenol-45n teichoic acid-alanine substituted | cytosol | 6.1.1.13 | - | -
adenylate kinase (Inorganic triphosphate) | AMP + Triphosphate <-> ADP + PPi | cytosol | - | 148814_._10_._peg_._1015 | -
rxn04133 | H2O + 5-Hydroxyisourate -> CO2 + H+ + Allantoin | cytosol | - | - | -
palmitoyl-lipoteichoic acid synthesis (n=24), linked, unsubstituted | 24 CDPglycerol + Diglucosyl-1,2 dipalmitoylglycerol <-> 24 CMP + 24 H+ + Palmitoyllipoteichoic acid (n=24), linked, unsubstituted | cytosol | 2.7.8.12 | 148814_._10_._peg_._819 | -
palmitoyl-lipoteichoic acid synthesis (n=24), linked, glucose substituted | 24 UDP-glucose + Palmitoyllipoteichoic acid (n=24), linked, unsubstituted <-> 24 UDP + Palmitoyllipoteichoic acid (n=24), linked, glucose substituted | cytosol | 2.4.1.52 | 148814_._10_._peg_._1227 or 148814_._10_._peg_._252 or 148814_._10_._peg_._253 | -
hydrogen peroxide reductase (thioredoxin) | H2O2 + trdrd -> 2 H2O + trdox | cytosol | 1.11.1.- | Thioredoxin | -
trans-Octodec-2-enoyl-ACP:NAD+ oxidoreductase (A-specific) | NADH + H+ + trans-Octodec-2-enoyl-ACP -> NAD + Octodecanoyl-ACP | cytosol | 1.3.1.0 | 148814_._10_._peg_._1177 | -
rxn06759 | CMP-N-acetylneuraminate + GM1 <-> CMP + H+ + GD1b | cytosol | 2.4.99.8 | 148814_._10_._peg_._737 | -
CDP-diacylglycerol synthetase (n-C14:0) | CTP + 1,2-ditetradecanoyl-sn-glycerol 3-phosphate <-> PPi + H+ + CDP-1,2-ditetradecanoylglycerol | cytosol | 2.7.7.41 | 148814_._10_._peg_._851 | -
2-dehydropantoate formaldehyde-lyase (3-methyl-2-oxobutanoate-forming) | 2-Dehydropantoate <-> Formaldehyde + 3-Methyl-2-oxobutanoate | cytosol | 2.1.2.11, 4.1.2.12 | 148814_._10_._peg_._1289 | -
formaldehyde:NAD+ oxidoreductase (mycothiol-formylating) | NAD + Formaldehyde + Mycothiol <-> NADH + H+ + S-Formylmycothiol | cytosol | 1.2.1.-, 1.2.1.66 | 148814_._10_._peg_._1121 | -
trans-hexaprenyltranstransferase | Isopentenyldiphosphate + all-trans-Hexaprenyl diphosphate -> PPi + H+ + all-trans-Heptaprenyl diphosphate | cytosol | 2.5.1.-, 2.5.1.30 | - | -
rxn12008 | Isopentenyldiphosphate + all-trans-Heptaprenyl diphosphate -> PPi + H+ + Farnesylfarnesylgeraniol | cytosol | 2.5.1.- | - | -
TECA4S | H2O + 30 UDP-glucose + 30 UDP-N-acetyl-D-galactosamine -> 30 UDP + 30 H+ + 30 UMP + tcam | cytosol | - | - | -
cob(II)yrinic acid a,c-diamide reductase | NAD + H+ + 2 Cob(I)yrinate diamide -> NADH + 2 Cob(II)yrinate diamide | cytosol | - | - | -
Maltodextrin glucosidase (dextrin) | 5 H2O + Dextrin -> 6 D-Glucose | cytosol | - | - | -
D-glucose aldose-ketose-isomerase | D-Glucose <-> D-Fructose | cytosol | 5.3.1.5 | 148814_._10_._peg_._151 | -
Lysophospholipase L1 (2-acylglycerophosphoglycerol, n-C18:0) (periplasm) | H+ + ocdca + Glycerophosphoglycerol -> H2O + 1-Acyl-sn-glycero-3-phosphoglycerol octadecanoyl | cytosol | 3.1.1.5 | - | -
Phospholipase A2 (phosphatidylglycerol, n-C18:0) (periplasm) | H+ + ocdca + 1-Acyl-sn-glycero-3-phosphoglycerol octadecanoyl -> H2O + Phosphatidylglycerol dioctadecanoyl | cytosol | 3.1.1.4 | - | -
stearoyl-cardiolipin synthase | 2 Phosphatidylglycerol dioctadecanoyl -> Glycerol + Stearoylcardiolipin (B. subtilis) | cytosol | - | - | -
2-octaprenylphenol hydroxylase | O2 + 2 2-Octaprenylphenol -> 2 2-Octaprenyl-6-hydroxyphenol | cytosol | - | - | -
Adenosine 3',5'-bisphosphate 3'-phosphohydrolase | H2O + Adenosine 3-5-bisphosphate -> Phosphate + AMP | cytosol | 3.1.3.7 | - | -
Lysophospholipase L2 (2-acylglycerophosphoethanolamine, n-C18:0) | H+ + Glycerophosphoethanolamine + ocdca -> H2O + 2-Acyl-sn-glycero-3-phosphoethanolamine (n-C18:0) | cytosol | 3.1.1.5 | - | -
Phospholipase A1 (phosphatidylethanolamine, n-C18:0) (periplasm) | H+ + ocdca + 2-Acyl-sn-glycero-3-phosphoethanolamine (n-C18:0) -> H2O + phosphatidylethanolamine dioctadecanoyl | cytosol | 3.1.1.32 | - | -
2-octaprenyl-6-methoxyphenol hydroxylase | O2 + 2-Octaprenyl-6-methoxyphenol -> H2O + 2-Octaprenyl-6-methoxy-1,4-benzoquinone | cytosol | - | - | -
Methyltransferase | S-Adenosyl-L-methionine + Tetrahydropteroyltri-L-glutamate -> S-Adenosyl-homocysteine + H+ + 5-Methyltetrahydropteroyltri-L-glutamate | cytosol | 2.1.1.- | 148814_._10_._peg_._1406 | -
precorrin-6Y C5,15-methyltransferase (decarboxylating) | CO2 + 2 S-Adenosyl-homocysteine + H+ + Cobalt-precorrin 8 -> 2 S-Adenosyl-L-methionine + Cobalt-precorrin 6B | cytosol | 2.1.1.132 | - | -
S-adenosylmethione:2-demethylmenaquinone methyltransferase | S-Adenosyl-L-methionine + 2-Demethylmenaquinone 8 -> S-Adenosyl-homocysteine + H+ + Menaquinone 8 | cytosol | - | - | -
Cobalt-precorrin-2 C(20)-methyltransferase | S-Adenosyl-homocysteine + Cobalt-precorrin 3 -> S-Adenosyl-L-methionine + 2 H+ + Cobalt-precorrin 2 | cytosol | 2.1.1.151 | - | -
precorrin-5 C1-methyltransferase | S-Adenosyl-homocysteine + H+ + Acetaldehyde + Cobalt-precorrin 6 -> H2O + S-Adenosyl-L-methionine + Cobalt-precorrin 5 | cytosol | 2.1.1.- | - | -
S-adenosylmethione:2-demthylmenaquinone methyltransferase (menaquinone 7) | S-Adenosyl-homocysteine + H+ + Menaquinone 7 -> S-Adenosyl-L-methionine + 2dmmq7 | cytosol | - | - | -
1,4-dihydroxy-2-naphthoate octaprenyltransferase | NADH + CO2 + PPi + H+ + 2dmmq7 -> NAD + 1-4-Dihydroxy-2-naphthoate + all-trans-Heptaprenyl diphosphate | cytosol | - | - | -
L-Lactate dehydrogenase (menaquinone) | L-Lactate + Menaquinone 8 -> Pyruvate + Menaquinol 8 | cytosol | 1.1.2.3 | 148814_._10_._peg_._333 or 148814_._10_._peg_._616 | -
biotin-carboxyl-carrier-protein:carbon-dioxide ligase (ADP-forming) | ATP + H2CO3 + Holo-[carboxylase] <-> ADP + Phosphate + H+ + Carboxybiotin-carboxyl-carrier protein | cytosol | 6.3.4.14 | 148814_._10_._peg_._1180 and 148814_._10_._peg_._1182 and 148814_._10_._peg_._175 | -
Acetyl-CoA:carbon-dioxide ligase (ADP-forming) | Acetyl-CoA + Carboxybiotin-carboxyl-carrier protein -> Malonyl-CoA + Holo-[carboxylase] | cytosol | 6.4.1.2 | 148814_._10_._peg_._1178 and 148814_._10_._peg_._1179 | -